AGORA2 Succiniclasticum ruminis DSM 9236: Glycolysis/gluconeogenesis
Organism: Succiniclasticum ruminis DSM 9236
18 reactions and 17 genes.

reaction | equation | compartment | EC | gene rule | PMID
Acetyl Coenzyme A Synthetase | Acetate + ATP + Coenzyme A -> Acetyl-CoA + AMP + Diphosphate | cytosol | 6.2.1.1 | - | -
Enolase | D-Glycerate 2-phosphate <-> Water + Phosphoenolpyruvate | cytosol | 4.2.1.11 | BM159_RS04430 | -
fructose-1-phosphate kinase | ATP + D-Fructose 1-phosphate -> ADP + D-Fructose 1,6-bisphosphate + proton | cytosol | 2.7.1.56 | unknown gene and BM159_RS06130 | -
Fructose-Bisphosphate Aldolase | D-Fructose 1,6-bisphosphate <-> Dihydroxyacetone phosphate + Glyceraldehyde 3-phosphate | cytosol | 4.1.2.13 | BM159_RS03220 | -
Glyceraldehyde-3-Phosphate Dehydrogenase | Glyceraldehyde 3-phosphate + Nicotinamide adenine dinucleotide + hydrogenphosphate <-> 3-Phospho-D-glyceroyl phosphate + proton + Nicotinamide adenine dinucleotide - reduced | cytosol | 1.2.1.12, 1.2.1.59 | BM159_RS04415 | -
Phosphoglycerate Kinase | 3-Phospho-D-glycerate + ATP <-> 3-Phospho-D-glyceroyl phosphate + ADP | cytosol | 2.7.2.3 | BM159_RS04420 | -
Fructose-Bisphosphatase | D-Fructose 1,6-bisphosphate + Water -> D-Fructose 6-phosphate + hydrogenphosphate | cytosol | 3.1.3.11 | BM159_RS00190 | -
beta-D-Glucose 6-phosphate ketol-isomerase | beta-D-glucose 6-phosphate <-> D-Fructose 6-phosphate | cytosol | 5.3.1.9 | BM159_RS00570 | -
Phosphofructokinase | ATP + D-Fructose 6-phosphate -> ADP + D-Fructose 1,6-bisphosphate + proton | cytosol | 2.7.1.11 | BM159_RS00490 | -
Glucose-6-Phosphate Isomerase | D-Glucose 6-phosphate <-> D-Fructose 6-phosphate | cytosol | 5.3.1.9 | BM159_RS00570 | -
glucose-1-phosphate adenylyltransferase | ATP + D-Glucose 1-phosphate + proton -> ADP alpha-D-glucoside(2-) + Diphosphate | cytosol | 2.7.7.27 | BM159_RS11425 and BM159_RS11430 | -
L-Lactate Dehydrogenase | L-lactate + Nicotinamide adenine dinucleotide <-> proton + Nicotinamide adenine dinucleotide - reduced + Pyruvate | cytosol | 1.1.1.27 | BM159_RS03600 | -
Pyruvate,phosphate dikinase. | ATP + hydrogenphosphate + Pyruvate -> AMP + proton + Phosphoenolpyruvate + Diphosphate | cytosol | 2.7.9.1 | BM159_RS09180 | -
phosphoenolpyruvate synthase | ATP + Water + Pyruvate -> AMP + 2 proton + Phosphoenolpyruvate + hydrogenphosphate | cytosol | 2.7.9.2 | BM159_RS06075 | -
Phosphofructokinase | ATP + D-Tagatose 6-phosphate -> ADP + proton + D-Tagatose 1,6-biphosphate | cytosol | 2.7.1.11 | (BM159_RS06130 and unknown gene) or BM159_RS00490 | -
Phosphoglycerate Mutase | D-Glycerate 2-phosphate <-> 3-Phospho-D-glycerate | cytosol | 5.4.2.1, 5.4.2.11, 5.4.2.12 | (BM159_RS00760 or BM159_RS04975 or BM159_RS02205) or BM159_RS04425 | -
Phosphoglucomutase | D-Glucose 1-phosphate <-> D-Glucose 6-phosphate | cytosol | 5.4.2.2, 5.4.2.5, 5.4.2.8 | - | -
alpha-D-Glucose 6-phosphate ketol-isomerase | D-Glucose 6-phosphate <-> beta-D-glucose 6-phosphate | cytosol | 5.3.1.9 | BM159_RS00570 | -